# Cardiolipin Biosynthesis CL(10:0/14:1(11Z)/18:1(11Z)/20:1(11Z)) (PW004394)

Organism: Saccharomyces cerevisiae S288C
Source: YMDB

## Reactions of these enzymes among the pathway's metabolites
1. PA(10:0/14:1(11Z)) + Hydrogen Ion + Cytidine triphosphate => Pyrophosphate + CDP-DG(10:0/14:1(11Z)); enzyme: Phosphatidate cytidylyltransferase (CDS1), Phosphatidate cytidylyltransferase, mitochondrial (TAM41)
2. CDP-DG(10:0/14:1(11Z)) + Glycerol 3-phosphate => PGP(16:0/16:0) + Hydrogen Ion + Cytidine monophosphate; enzyme: CDP-diacylglycerol--glycerol-3-phosphate 3-phosphatidyltransferase (PGS1)
3. PGP(16:0/16:0) + water => phosphate + PG(16:0/16:0); enzyme: Phosphatidylglycerophosphatase GEP4, mitochondrial (GEP4)
4. PG(16:0/16:0) + CDP-DG(18:1(11Z)/20:1(11Z)) => Cytidine monophosphate + Hydrogen Ion + CL(10:0/14:1(11Z)/18:1(11Z)/20:1(11Z)); enzyme: Cardiolipin synthase (CRD1)
5. CL(10:0/14:1(11Z)/18:1(11Z)/20:1(11Z)) => 1-MLCL(0:0/16:0/16:0/16:0); enzyme: Cld1p (N1P9W4)
6. 2-MLCL(16:0/16:0/16:0/0:0) => CL(10:0/14:1(11Z)/18:1(11Z)/20:1(11Z)); enzyme: Taz1p (N1NWI7)

## Proteins
Probable 1-acyl-sn-glycerol-3-phosphate acyltransferase (SLC1, YDL052C, P33333); Glycerol-3-phosphate O-acyltransferase 1 (GPT1, YBL011W, P32784); Glycerol-3-phosphate O-acyltransferase 2 (GPT2, YKR067W, P36148); Lysophospholipid acyltransferase (ALE1, YOR175C, Q08548); CDP-diacylglycerol--glycerol-3-phosphate 3-phosphatidyltransferase (PGS1, YCL004W, P25578); Phosphatidate cytidylyltransferase (CDS1, YBR029C, P38221); Cardiolipin synthase (CRD1, YDL142C, Q07560); Lipase 5 (TGL5, YOR081C, Q12043); Lipase 4 (TGL4, YKR089C, P36165); Phosphatidylglycerophosphatase GEP4, mitochondrial (GEP4, YHR100C, P38812); Taz1p (N1NWI7); Cld1p (N1P9W4); Mitochondrial distribution and morphology protein 35 (MDM35, YKL053C-A, O60200); Mitochondrial distribution and morphology protein 10 (MDM10, YAL010C, P18409); Maintenance of mitochondrial morphology protein 1 (MMM1, YLL006W, P41800); Mitochondrial distribution and morphology protein 34 (MDM34, YGL219C, P53083); Phosphatidate cytidylyltransferase, mitochondrial (TAM41, YGR046W, P53230); Protein UPS1, mitochondrial (UPS1, YLR193C, Q05776); Lysophosphatidic acid:oleoyl-CoA acyltransferase 1 (LOA1, YPR139C, Q06508); Mitochondrial distribution and morphology protein 12 (MDM12, YOL009C, Q92328)

## Metabolites
Coenzyme A; Glycerol 3-phosphate; Pyrophosphate; LPA(16:0/0:0); Cytidine triphosphate; Palmityl-CoA; Dihydroxyacetone phosphate; Cytidine monophosphate; NADPH; NADP; hexadec-2-enoyl-CoA; palmitoyl-CoA; hydron; water; phosphate; PA(16:0/16:1(9Z)); CL(10:0/14:1(11Z)/18:1(11Z)/20:1(11Z)); 1-MLCL(0:0/16:0/16:0/16:0); 2-MLCL(16:0/16:0/16:0/0:0); CDP-DG(10:0/14:1(11Z)); CDP-DG(18:1(11Z)/20:1(11Z)); PA(10:0/14:1(11Z)); PGP(16:0/16:0); PG(16:0/16:0); Glycerone phosphate